Reactions with no subsystem in Cellulomonas fimi (strain ATCC 484 / DSM 20113 / JCM 1341 / NBRC 15513 / NCIMB 8980 / NCTC 7547) (part 5 of 5)
Subsystem of Path2Models BMID000000140367, a genome-scale metabolic model of Cellulomonas fimi (strain ATCC 484 / DSM 20113 / JCM 1341 / NBRC 15513 / NCIMB 8980 / NCTC 7547). It holds 679 reactions and 476 genes.

reaction | equation | compartment | EC | gene rule | PMID
MNXR20567_i | H(+) + N-acetyl-D-glucosamine 6-phosphate + ADP <-> N-acetyl-beta-D-glucosamine + ATP | intracellular | 2.7.1.59 | - | -
MNXR21736_i | 4 H(+) + phthalate(2-) + 2,2'-disulfonyl azobenzene + 3-[(4-amino-6-chloro-1,3,5-triazin-2-yl)amino]benzenesulfonate <-> Reactive Blue 5 + hydrogen peroxide | intracellular | 1.11.1.19 | MetaCyc_GJFK_2889_MONOMER | -
MNXR61729_i | H2O + a plant arabinogalactan type I <-> a galactotetraose | intracellular | 3.2.1.89 | MetaCyc_GJFK_3483_MONOMER | -
MNXR20792_i | (S)-4,5-dihydroxypentane-2,3-dione <-> (2S,4S)-2-methyl-2,4-dihydroxydihydrofuran-3-one | intracellular | - | - | -
MNXR20794_i | H2O + (2S,4S)-2-methyl-2,4-dihydroxydihydrofuran-3-one <-> (2S,4S)-2-methyl-2,3,3,4-tetrahydroxytetrahydrofuran | intracellular | - | - | -
MNXR20028_i | a 3'-terminal unsaturated sugar + a 5'-phosphopolynucleotide <-> a DNA containing abasic site | intracellular | 4.2.99.18 | MetaCyc_GJFK_3433_MONOMER | -
MNXR63002_i | 2-Hydroxy-2,4-pentadienoate <-> (3Z)-2-oxopent-3-enoate | intracellular | - | - | -
MNXR24138_i | a DNA containing a apyrimidinic site <-> a damaged DNA pyrimidine | intracellular | 4.2.99.18 | MetaCyc_GJFK_3433_MONOMER | -
MNXR48354_i | a tRNA pseudouridine38-40 <-> a tRNA uridine38-40 | intracellular | 5.4.99.12 | MetaCyc_GJFK_1553_MONOMER or MetaCyc_GJFK_1643_MONOMER or MetaCyc_GJFK_1044_MONOMER | -
MNXR19809_i | a (1->5)-α-L-arabinan oligosaccharide <-> an L-arabinan + H2O | intracellular | 3.2.1.99 | MetaCyc_GJFK_910_MONOMER | -
MNXR20373_i | H(+) + alpha-D-galactose 1-phosphate(2-) + ADP <-> ATP + alpha-D-galactose | intracellular | 2.7.1.6 | MetaCyc_GJFK_1160_MONOMER | -
MNXR8754_i | beta-D-galactose <-> alpha-D-galactose | intracellular | 5.1.3.3, 5.1.3.- | MetaCyc_GJFK_319_MONOMER or MetaCyc_GJFK_2682_MONOMER | -
MNXR21524_i | stachyose + H2O <-> alpha-D-galactose + raffinose | intracellular | 3.2.1.22 | MetaCyc_GJFK_3676_MONOMER or MetaCyc_GJFK_2753_MONOMER or MetaCyc_GJFK_2804_MONOMER | -
MNXR20123_i | H2O + beta-melibiose <-> beta-D-glucose + alpha-D-galactose | intracellular | 3.2.1.22 | MetaCyc_GJFK_3676_MONOMER or MetaCyc_GJFK_2753_MONOMER or MetaCyc_GJFK_2804_MONOMER | -
MNXR19767_i | H2O + a 1,3-β-D-glucan <-> beta-D-glucose + a 1,3-β-D-glucan | intracellular | 3.2.1.39 | MetaCyc_GJFK_3376_MONOMER | -
MNXR63104_i | H2O + neolinustatin <-> beta-D-glucose + lotaustralin | intracellular | 3.2.1.21 | MetaCyc_GJFK_2821_MONOMER | -
MNXR49061_i | beta-D-glucose + a non glucosylated glucose acceptor <-> beta-D-glucoside + H2O | intracellular | 3.2.1.21 | MetaCyc_GJFK_2821_MONOMER | -
MNXR10073_i: cellobiose glucohydrolase | 2 beta-D-glucose <-> beta-cellobiose + H2O | intracellular | 3.2.1.108, 3.2.1.21, 3.2.1.74 | MetaCyc_GJFK_2821_MONOMER | -
MNXR36908_i | H2O + cellodextrin <-> beta-cellobiose | intracellular | 3.2.1.176, 3.2.1.91 | MetaCyc_GJFK_1241_MONOMER or MetaCyc_GJFK_1948_MONOMER or MetaCyc_GJFK_3230_MONOMER | -
MNXR63103_i | H2O + linustatin <-> beta-D-glucose + linamarin | intracellular | 3.2.1.21 | MetaCyc_GJFK_2821_MONOMER | -
MNXR23025_i | H2O + cis-beta-D-glucosyl-2-hydroxycinnamate <-> beta-D-glucose + cis-2-coumarate | intracellular | 3.2.1.21 | MetaCyc_GJFK_2821_MONOMER | -
MNXR63102_i | H2O + (R)-4-hydroxymandelonitrile beta-D-glucoside <-> beta-D-glucose + hydrogen cyanide + 4-hydroxybenzaldehyde | intracellular | 3.2.1.21 | MetaCyc_GJFK_2821_MONOMER | -
MNXR59713_i: 3-Ketolactose galactohydrolase | H2O + 3'-ketolactose <-> beta-D-glucose + 3-keto-beta-D-galactose | intracellular | 3.2.1.23 | MetaCyc_GJFK_530_MONOMER or MetaCyc_GJFK_891_MONOMER or MetaCyc_GJFK_892_MONOMER or MetaCyc_GJFK_2823_MONOMER or MetaCyc_GJFK_3317_MONOMER or MetaCyc_GJFK_3359_MONOMER or MetaCyc_GJFK_3677_MONOMER | -
MNXR61892_i | H2O + alpha-lactose <-> beta-D-glucose + beta-D-galactose | intracellular | 3.2.1.108, 3.2.1.23 | MetaCyc_GJFK_530_MONOMER or MetaCyc_GJFK_891_MONOMER or MetaCyc_GJFK_892_MONOMER or MetaCyc_GJFK_2823_MONOMER or MetaCyc_GJFK_3317_MONOMER or MetaCyc_GJFK_3359_MONOMER or MetaCyc_GJFK_3677_MONOMER | -
MNXR22118_i | 2 H2O + XLLG xyloglucan oligosaccharide <-> 2 beta-D-galactose + XXXG xyloglucan oligosaccharide | intracellular | 3.2.1.23 | MetaCyc_GJFK_530_MONOMER or MetaCyc_GJFK_891_MONOMER or MetaCyc_GJFK_892_MONOMER or MetaCyc_GJFK_2823_MONOMER or MetaCyc_GJFK_3317_MONOMER or MetaCyc_GJFK_3359_MONOMER or MetaCyc_GJFK_3677_MONOMER | -
MNXR22117_i | H2O + XLXG xyloglucan oligosaccharide <-> beta-D-galactose + XXXG xyloglucan oligosaccharide | intracellular | 3.2.1.23 | MetaCyc_GJFK_530_MONOMER or MetaCyc_GJFK_891_MONOMER or MetaCyc_GJFK_892_MONOMER or MetaCyc_GJFK_2823_MONOMER or MetaCyc_GJFK_3317_MONOMER or MetaCyc_GJFK_3359_MONOMER or MetaCyc_GJFK_3677_MONOMER | -
MNXR22116_i | H2O + XXLG xyloglucan oligosaccharide <-> beta-D-galactose + XXXG xyloglucan oligosaccharide | intracellular | 3.2.1.23 | MetaCyc_GJFK_530_MONOMER or MetaCyc_GJFK_891_MONOMER or MetaCyc_GJFK_892_MONOMER or MetaCyc_GJFK_2823_MONOMER or MetaCyc_GJFK_3317_MONOMER or MetaCyc_GJFK_3359_MONOMER or MetaCyc_GJFK_3677_MONOMER | -
MNXR61701_i | H2O + a beta-D-galactoside <-> beta-D-galactose + a non galactosylated galactose acceptor | intracellular | 3.2.1.23 | MetaCyc_GJFK_530_MONOMER or MetaCyc_GJFK_891_MONOMER or MetaCyc_GJFK_892_MONOMER or MetaCyc_GJFK_2823_MONOMER or MetaCyc_GJFK_3317_MONOMER or MetaCyc_GJFK_3359_MONOMER or MetaCyc_GJFK_3677_MONOMER | -
MNXR6513_i | H2O + raffinose <-> sucrose + alpha-D-galactose | intracellular | 3.2.1.-, 3.2.1.22 | MetaCyc_GJFK_3676_MONOMER | -
MNXR62925_i | 2,6-dioxo-6-phenylhexa-3-enoate <-> 2,6-Dioxo-6-phenylhexa-3-enoate | intracellular | - | - | -
MNXR22021_i | H2O + salicyl-6-hydroxy-2-cyclohexene-on-oyl <-> H(+) + salicyl alcohol + 6-hydroxy-2-cyclohexen-one-carboxylate | intracellular | 3.1.1.1 | MetaCyc_GJFK_2864_MONOMER | -
MNXR22022_i | H2O + benzyl-6-hydroxy-2-cyclohexene-on-oyl <-> H(+) + benzyl alcohol + 6-hydroxy-2-cyclohexen-one-carboxylate | intracellular | 3.1.1.1 | MetaCyc_GJFK_2864_MONOMER | -
MNXR24255_i | beta-D-ribose <-> aldehydo-D-ribose | intracellular | - | - | -
MNXR24172_i | H2O + guanosine <-> aldehydo-D-ribose + guanine | intracellular | 3.2.2.1 | - | -
MNXR6175_i | H2O + uridine <-> uracil + aldehydo-D-ribose | intracellular | 3.2.2.3 | - | -
MNXR20082_i | H2O + adenosine <-> adenine + aldehydo-D-ribose | intracellular | 3.2.2.7 | - | -
MNXR5507_i | H2O + cytidine <-> aldehydo-D-ribose + cytosine | intracellular | 3.2.2.- | - | -
MNXR24137_i | uracil + an AP(apurinic or apyrimidinic) site created by glycosylic bond cleavage <-> a DNA with uracil | intracellular | 3.2.2.27 | MetaCyc_GJFK_636_MONOMER | -
MNXR61726_i | H2O + mannan <-> mannotetraose | intracellular | 3.2.1.78 | MetaCyc_GJFK_868_MONOMER | -
MNXR63995_i | actinorhodin intermediate <-> 2 Dihydrokalafungin | intracellular | - | - | -
MNXR8726_i: cis-stilbene-oxide hydrolase | H2O + cis-stilbene oxide <-> (R,R)-hydrobenzoin | intracellular | 3.3.2.9 | MetaCyc_GJFK_396_MONOMER or MetaCyc_GJFK_860_MONOMER | -
MNXR2850_i | D-galacturonate <-> D-tagaturonate | intracellular | 5.3.1.12 | MetaCyc_GJFK_3338_MONOMER | -
MNXR63993_i | octaketide <-> a (1'-hydroxy-3',5'-dioxo-2'-(3''-oxobutanoyl)cyclohexyl)-3,5-dioxohexanethioate-[PKS-acp] | intracellular | 2.3.1.- | - | -
MNXR63871_i | ADP + single-stranded DNA + phosphate <-> a supercoiled duplex DNA + ATP | intracellular | - | MetaCyc_GJFK_56_MONOMER or MetaCyc_GJFK_1117_MONOMER or MetaCyc_GJFK_1175_MONOMER or MetaCyc_GJFK_1176_MONOMER or MetaCyc_GJFK_1181_MONOMER or MetaCyc_GJFK_1601_MONOMER or MetaCyc_GJFK_1611_MONOMER or MetaCyc_GJFK_3307_MONOMER | -
MNXR22400_i | cyclic- 3,4-O-oxalyl-L-threonate <-> cyclic-2,3-O-oxalyl-L-threonate | intracellular | - | - | -
MNXR22398_i | 2,3-diketogulonate <-> 2-carboxy-L-xylonolactone | intracellular | - | - | -
MNXR22399_i | H2O + 2-carboxy-L-xylonolactone <-> H(+) + 2-carboxy-L-threo-pentonate | intracellular | - | - | -
MNXR61645_i | double-stranded DNA <-> a 5' phosphodinucleotide + a 5'-phosphooligonucleotide | intracellular | 3.1.21.1 | MetaCyc_GJFK_3271_MONOMER | -
MNXR63859_i | double-stranded DNA <-> a 5'-phosphooligonucleotide | intracellular | 3.1.11.5 | MetaCyc_GJFK_2572_MONOMER or MetaCyc_GJFK_2573_MONOMER or MetaCyc_GJFK_2574_MONOMER | -
MNXR37040_i: beta-Lactamhydrolase | beta-lactam + H2O <-> a substituted β-amino acid | intracellular | 3.5.2.6 | MetaCyc_GJFK_79_MONOMER or MetaCyc_GJFK_326_MONOMER or MetaCyc_GJFK_780_MONOMER or MetaCyc_GJFK_1572_MONOMER or MetaCyc_GJFK_1962_MONOMER | -
MNXR49662_i | cellodextrin <-> cellulose + H2O | intracellular | 3.2.1.4 | MetaCyc_GJFK_21_MONOMER or MetaCyc_GJFK_48_MONOMER or MetaCyc_GJFK_1498_MONOMER or MetaCyc_GJFK_1554_MONOMER or MetaCyc_GJFK_1725_MONOMER or MetaCyc_GJFK_1947_MONOMER or MetaCyc_GJFK_236_MONOMER or MetaCyc_GJFK_379_MONOMER | -
MNXR10776_i | H(+) + butyrate + 1,2-dibutyrin <-> tributyrin + H2O | intracellular | 3.1.1.13, 3.1.1.2, 3.1.1.3 | MetaCyc_GJFK_372_MONOMER | -
MNXR21182_i | 4 H2O + 2 a peptidoglycan dimer (mycobacteria) <-> H(+) + a peptidoglycan with D,D cross-links (mycobacteria) + 4 D-alanine zwitterion + ω, mono-trans,octa-cis-decaprenyl diphosphate | intracellular | - | MetaCyc_GJFK_3439_MONOMER | -
MNXR21372_i | H(+) + ω, mono-trans,octa-cis-decaprenyl diphosphate + a peptidoglycan dimer (mycobacteria) <-> 2 N-acetylglucosamine--N-acetylmuramyl-(pentapeptide) pyrophosphoryl-decaprenol | intracellular | 2.4.1.- | MetaCyc_GJFK_3439_MONOMER | -
MNXR62270_i | H(+) + N-acetylglucosamine--N-acetylmuramyl-(pentapeptide) pyrophosphoryl-decaprenol + UDP <-> N-acetylmuramoyl-pentapeptide-diphospho-decaprenol + UDP-N-acetyl-alpha-D-glucosamine(2-) | intracellular | 2.4.1.227 | MetaCyc_GJFK_1633_MONOMER | -
MNXR62269_i | UDP-N-acetylmuramoyl-L-alanyl-D-glutamyl-6-carboxy-L-lysyl-D-alanyl-D-alanine + trans,octacis-decaprenyl phosphate <-> N-acetylmuramoyl-pentapeptide-diphospho-decaprenol + UMP(2-) | intracellular | 2.7.8.- | MetaCyc_GJFK_1630_MONOMER | -
MNXR61617_i | UMP(2-) + α-D-galactosyl-diphosphoundecaprenol <-> ditrans,octacis-undecaprenyl phosphate + UDP-alpha-D-galactose | intracellular | 2.7.8.6 | MetaCyc_GJFK_727_MONOMER or MetaCyc_GJFK_3083_MONOMER | -
MNXR37391_i | ditrans,octacis-undecaprenyl phosphate + UDP-N-acetylmuramoyl-L-alanyl-γ-D-glutamyl-L-lysyl-D-alanine <-> N-acetylmuramoyl-L-alanyl-γ-D-glutamyl-L-lysyl- D-alanyl-diphosphoundecaprenol + UMP(2-) | intracellular | 2.7.8.13 | MetaCyc_GJFK_1630_MONOMER | -
MNXR62354_i | H(+) + N-acetylmuramoyl-L-alanyl-D-glutamyl-L-lysyl-D-alanine-diphosphoundecaprenyl-N-acetylglucosamine + UDP <-> N-acetylmuramoyl-L-alanyl-γ-D-glutamyl-L-lysyl- D-alanyl-diphosphoundecaprenol + UDP-N-acetyl-alpha-D-glucosamine(2-) | intracellular | 2.4.1.227 | - | -
MNXR36198_i | UDP-N-acetylmuramoyl-L-alanyl-gamma-D-glutamyl-L-lysyl-D-alanyl-D-alanine(3-) + ditrans,octacis-undecaprenyl phosphate <-> undecaprenyldiphosphonato-N-acetylmuramoyl-L-alanyl-D-gamma-glutamyl-L-lysyl-D-alanyl-D-alanine + UMP(2-) | intracellular | 2.7.8.13 | MetaCyc_GJFK_1630_MONOMER | -
MNXR21181_i | 4 H2O + 2 a peptidoglycan dimer (mycobacteria) <-> H(+) + a peptidoglycan with L,D cross-links (mycobacteria) + 4 D-alanine zwitterion + ω, mono-trans,octa-cis-decaprenyl diphosphate | intracellular | - | - | -
MNXR60968_i: UDP-N-acetylmuramoyl-L-alanyl-D-glutamyl-6-carboxy-L-lysyl-D-alanyl-D-alanine carboxypeptidase | D-alanine zwitterion + UDP-N-acetylmuramoyl-L-alanyl-D-glutamyl-meso-2,6-diaminoheptanedioate-D-alanine(4-) <-> UDP-N-acetylmuramoyl-L-alanyl-D-glutamyl-6-carboxy-L-lysyl-D-alanyl-D-alanine + H2O | intracellular | 3.4.17.8 | MetaCyc_GJFK_559_MONOMER | -
MNXR62278_i | H(+) + a peptidoglycan with D,D cross-link (S. aureus) + 4 D-alanine zwitterion + Undecaprenyl diphosphate <-> 2 a peptidoglycan dimer (S. aureus) + 3 H2O | intracellular | 3.4.16.4 | MetaCyc_GJFK_559_MONOMER | -
MNXR62347_i | H(+) + a peptidoglycan dimer (S. aureus) + Undecaprenyl diphosphate <-> 2 undecaprenyldiphospho-N-acetyl-(N-acetylglucosaminyl)muramoyl-L-alanyl-D-isoglutaminyl-(glycyl)5-L-lysyl-D-alanyl-D-alanine | intracellular | 2.4.1.129 | MetaCyc_GJFK_33_MONOMER or MetaCyc_GJFK_3439_MONOMER or MetaCyc_GJFK_3838_MONOMER | -
MNXR62348_i | a peptidoglycan dimer (meso-diaminopimelate containing) + 2 H2O <-> a peptidoglycan with D,D cross-links (meso-diaminopimelate containing) + 2 D-alanine zwitterion + Undecaprenyl diphosphate | intracellular | 3.4.16.4 | MetaCyc_GJFK_559_MONOMER | -
MNXR62358_i | H(+) + a peptidoglycan with D,D cross-link (E. faecium) + 4 D-alanine zwitterion + Undecaprenyl diphosphate <-> 2 a peptidoglycan dimer (E. faeciums) + 3 H2O | intracellular | 3.4.16.4 | MetaCyc_GJFK_559_MONOMER | -
MNXR62357_i | H(+) + a peptidoglycan dimer (E. faeciums) + Undecaprenyl diphosphate <-> 2 N-acetylmuramoyl-L-alanyl-D-isoglutaminyl-N-(β-D-asparaginyl)-L-lysyl-D-alanyl-D-alanine-diphosphoundecaprenyl-N-acetylglucosamine | intracellular | 2.4.1.129 | MetaCyc_GJFK_33_MONOMER or MetaCyc_GJFK_3439_MONOMER or MetaCyc_GJFK_3838_MONOMER | -
MNXR19851_i | D-alanine zwitterion + a N-acetylglucosamine--N-acetylmuramyl-(tetrapeptide) pyrophosphoryl-undecaprenol <-> a lipid II + H2O | intracellular | 3.4.16.4 | MetaCyc_GJFK_559_MONOMER | -
MNXR35070_i | D-alanine zwitterion + UDP-N-acetylmuramoyl-L-alanyl-γ-D-glutamyl-L-lysyl-D-alanine <-> UDP-N-acetylmuramoyl-L-alanyl-gamma-D-glutamyl-L-lysyl-D-alanyl-D-alanine(3-) + H2O | intracellular | 3.4.17.14 | MetaCyc_GJFK_559_MONOMER | -
MNXR26369_i | H(+) + UDP-N-acetylmuramoyl-L-alanyl-gamma-D-glutamyl-L-lysyl-D-alanyl-D-alanine(3-) + ADP + phosphate <-> ATP + D-alanyl-D-alanine + UDP-N-acetylmuramoyl-L-alanyl-D-gamma-glutamyl-L-lysine(3-) | intracellular | 6.3.2.10 | MetaCyc_GJFK_1629_MONOMER | -
MNXR62356_i | H(+) + a peptidoglycan tetramer with L,D cross-links (L-lys-D-Asn-L-Lys) + 4 D-alanine zwitterion + Undecaprenyl diphosphate <-> 2 a peptidoglycan dimer (tetrapeptide) + 3 H2O | intracellular | 3.4.16.- | - | -
MNXR61525_i | undecaprenyldiphosphonato-N-acetyl-(N-acetylglucosaminyl)muramoyl-L-alanyl-gamma-D-glutamyl-L-lysyl-D-alanyl-D-alanine + peptidoglycan <-> peptidoglycan + Undecaprenyl diphosphate | intracellular | 2.4.1.129 | MetaCyc_GJFK_33_MONOMER or MetaCyc_GJFK_3439_MONOMER or MetaCyc_GJFK_3838_MONOMER | -
MNXR63920_i | H(+) + a peptidoglycan dimer (meso-diaminopimelate containing) + Undecaprenyl diphosphate <-> 2 N-acetylmuramoyl-L-alanyl-D-glutamyl-meso-2,6-diaminopimelyl-D-alanyl-D-alanine-diphosphoundecaprenyl-N-acetylglucosamine | intracellular | 2.4.1.129 | MetaCyc_GJFK_33_MONOMER or MetaCyc_GJFK_3439_MONOMER or MetaCyc_GJFK_3838_MONOMER | -
MNXR19964_i | N(6)-acetyl-L-lysine zwitterion + a deacetylated histone <-> an acetylated histone | intracellular | 3.5.1.98 | MetaCyc_GJFK_899_MONOMER | -
MNXR61727_i | H2O + a (1→4)-β-D-xylan <-> xylotetraose | intracellular | 3.2.1.8 | MetaCyc_GJFK_91_MONOMER or MetaCyc_GJFK_578_MONOMER or MetaCyc_GJFK_3199_MONOMER | -
MNXR61705_i | H2O + xylotetraose <-> beta-D-xylose | intracellular | 3.2.1.37 | MetaCyc_GJFK_3020_MONOMER or MetaCyc_GJFK_3316_MONOMER or MetaCyc_GJFK_3696_MONOMER | -
MNXR61714_i | H2O + a (1->5)-α-L-arabinan oligosaccharide <-> beta-L-arabinofuranose | intracellular | 3.2.1.55 | MetaCyc_GJFK_1767_MONOMER or MetaCyc_GJFK_3198_MONOMER | -
MNXR2316_i | (6R)-5,10-methenyltetrahydrofolate + ADP + phosphate <-> (6S)-5-formyltetrahydrofolate(2-) + ATP | intracellular | 6.3.3.2 | MetaCyc_GJFK_3134_MONOMER | -
MNXR49336_i | peptidylproline (ω = 180) <-> peptidylproline (ω = 0) | intracellular | 5.2.1.8 | MetaCyc_GJFK_1816_MONOMER or MetaCyc_GJFK_2045_MONOMER or MetaCyc_GJFK_2996_MONOMER or MetaCyc_GJFK_3742_MONOMER or MetaCyc_GJFK_24_MONOMER | -
MNXR61873_i | H2O + N-substituted aminoacyl-tRNA <-> an N-substituted amino acid + polynucleotide | intracellular | 3.1.1.29 | MetaCyc_GJFK_3089_MONOMER | -
MNXR62606_i | H2O + Asn-tRNA(Asn) <-> 2 H(+) + L-asparagine zwitterion + tRNA(Asn) | intracellular | 3.1.1.29 | MetaCyc_GJFK_3089_MONOMER | -
MNXR19561_i | H(+) + ADP + a protein-L-tyrosine phosphate <-> ATP + a [protein]-L-tyrosine | intracellular | 2.7.10.1, 2.7.10.2 | MetaCyc_GJFK_726_MONOMER or MetaCyc_GJFK_3072_MONOMER | -
MNXR20666_i | H2O + a protein-L-tyrosine phosphate <-> a [protein]-L-tyrosine + phosphate | intracellular | 3.1.3.48 | MetaCyc_GJFK_414_MONOMER or MetaCyc_GJFK_720_MONOMER or MetaCyc_GJFK_3510_MONOMER or MetaCyc_GJFK_3797_MONOMER | -
MNXR20037_i | a cis-Δ3-decenoyl-[acp] <-> a trans-Δ2-decenoyl-[acp] | intracellular | 5.3.3.14 | - | -
MNXR24435_i | trehalose-cis-keto-mono-mycolate + phosphate <-> 6-O-cis-keto-mycolyl-trehalose-6-phosphate + H2O | intracellular | 3.1.3.12 | MetaCyc_GJFK_621_MONOMER | -
MNXR24432_i | alpha,alpha'-trehalose 6-mycolate + phosphate <-> 6-O-mycolyl-trehalose-6-phosphate + H2O | intracellular | 3.1.3.12 | MetaCyc_GJFK_621_MONOMER | -
MNXR24436_i | trehalose-trans-keto-mono-mycolate + phosphate <-> 6-O-trans-keto-mycolyl-trehalose-6-phosphate + H2O | intracellular | 3.1.3.12 | MetaCyc_GJFK_621_MONOMER | -
MNXR24433_i | trehalose-cis-methoxy-mono-mycolate + phosphate <-> 6-O-cis-methoxy-mycolyl-trehalose-6-phosphate + H2O | intracellular | 3.1.3.12 | MetaCyc_GJFK_621_MONOMER | -
MNXR24434_i | trehalose-trans-methoxy-mono-mycolate + phosphate <-> 6-O-trans-methoxy-mycolyl-trehalose-6-phosphate + H2O | intracellular | 3.1.3.12 | MetaCyc_GJFK_621_MONOMER | -
MNXR32942_i | aldehydo-D-xylose <-> D-xylulose | intracellular | 5.3.1.5 | MetaCyc_GJFK_584_MONOMER | -
MNXR5372_i | H(+) + D-xylulose 5-phosphate(2-) + ADP <-> ATP + D-xylulose | intracellular | 2.7.1.17 | MetaCyc_GJFK_583_MONOMER | -
MNXR49853_i | H2O + peptidoglycan D-alanyl-DAP crosslink <-> peptidoglycan tetrapeptide, glycan chain 1 + peptidoglycan tetrapeptide, glycan chain 2 | intracellular | 3.4.-.- | MetaCyc_GJFK_559_MONOMER | -
MNXR24228_i | GlcNAc-1,6-anhMurNAc-L-Ala-γ-D-Glu-DAP-D-Ala + H2O <-> N-acetyl-β-D-glucosamine(anhydrous)-N-acetylmuramate + L-alanyl-gamma-D-glutamyl-meso-diaminopimelate-D-alanine | intracellular | 3.5.1.28 | MetaCyc_GJFK_2546_MONOMER | -
MNXR5448_i | H(+) + ADP + L-ribulose 5-phosphate(2-) <-> ATP + L-ribulose | intracellular | 2.7.1.16 | - | -
MNXR5440_i | L-ribulose <-> L-arabinopyranose | intracellular | 5.3.1.4 | MetaCyc_GJFK_878_MONOMER | -
MNXR24087_i | H2O + a protein L-serine phosphate <-> a [protein]-L-serine + phosphate | intracellular | 3.1.3.- | MetaCyc_GJFK_35_MONOMER or MetaCyc_GJFK_955_MONOMER or MetaCyc_GJFK_1214_MONOMER or MetaCyc_GJFK_1428_MONOMER or MetaCyc_GJFK_2373_MONOMER | -
MNXR59119_i: ATP:protein phosphotransferase | ATP + protein polypeptide chain <-> a phosphoprotein + ADP | intracellular | 2.7.1.13, 2.7.11.1, 2.7.11.10, 2.7.11.11, 2.7.11.12, 2.7.11.13, 2.7.11.17, 2.7.11.21, 2.7.11.22, 2.7.11.24, 2.7.11.25, 2.7.11.30, 2.7.11.8, 2.7.11.9, 2.7.12.1, 2.7.12.2 | MetaCyc_GJFK_32_MONOMER or MetaCyc_GJFK_623_MONOMER or MetaCyc_GJFK_1285_MONOMER or MetaCyc_GJFK_2330_MONOMER or MetaCyc_GJFK_2371_MONOMER | -
MNXR22956_i | a cis-2-enoyl-CoA + H2O <-> a (3R)-3-hydroxyacyl-CoA | intracellular | 4.2.1.17 | MetaCyc_GJFK_2663_MONOMER | -
MNXR20312_i | a protein with oxidized disulfide bonds <-> a protein with reduced sulfide groups | intracellular | - | MetaCyc_GJFK_625_MONOMER or MetaCyc_GJFK_1259_MONOMER or MetaCyc_GJFK_1415_MONOMER or MetaCyc_GJFK_1676_MONOMER | -
MNXR63873_i | single-stranded DNA <-> a short RNA Segment | intracellular | 2.7.7.- | MetaCyc_GJFK_1196_MONOMER or MetaCyc_GJFK_2335_MONOMER | -
MNXR62124_i | (S)-4,5-dihydroxypentane-2,3-dione <-> (2R,4S)-2-methyl-2,4-dihydroxydihydrofuran-3-one | intracellular | - | - | -
MNXR62125_i | H2O + (2R,4S)-2-methyl-2,4-dihydroxydihydrofuran-3-one <-> (2R,4S)-2-methyltetrahydrofuran-2,3,3,4-tetrol | intracellular | - | - | -
MNXR24190_i | a 3' half-tRNA molecule with a hydroxyl on its 5' end <-> a ligated tRNA | intracellular | 6.5.1.- | MetaCyc_GJFK_1666_MONOMER | -
MNXR24139_i | an AP(apurinic or apyrimidinic) site created by glycosylic bond cleavage <-> a damaged DNA (purine or pyrimidine) | intracellular | 3.2.2.23 | MetaCyc_GJFK_1543_MONOMER or MetaCyc_GJFK_2468_MONOMER | -
MNXR22478_i | starch + H2O <-> a large-branched glucan | intracellular | 3.2.1.1 | MetaCyc_GJFK_1197_MONOMER or MetaCyc_GJFK_1287_MONOMER or MetaCyc_GJFK_2259_MONOMER or MetaCyc_GJFK_2314_MONOMER or MetaCyc_GJFK_2342_MONOMER or MetaCyc_GJFK_2347_MONOMER or MetaCyc_GJFK_2749_MONOMER or MetaCyc_GJFK_2796_MONOMER or MetaCyc_GJFK_3400_MONOMER or MetaCyc_GJFK_2348_MONOMER | -
MNXR61838_i | ATP + double-stranded DNA <-> a negatively supercoiled DNA + ADP + phosphate | intracellular | 5.99.1.3 | MetaCyc_GJFK_6_MONOMER or MetaCyc_GJFK_7_MONOMER or MetaCyc_GJFK_2184_MONOMER or MetaCyc_GJFK_2187_MONOMER | -
MNXR20040_i | a negatively supercoiled DNA <-> a relaxed DNA | intracellular | 5.99.1.2 | MetaCyc_GJFK_483_MONOMER or MetaCyc_GJFK_1405_MONOMER | -
MNXR20571_i | an N-acyl-D-mannosamine <-> an N-acyl-D-glucosamine | intracellular | 5.1.3.8 | MetaCyc_GJFK_3649_MONOMER or MetaCyc_GJFK_3741_MONOMER | -
MNXR19655_i | DNA combined with exogenous DNA to form a recombinational junction <-> resolution of recombinational junction formation of two intact strands | intracellular | 3.1.22.4 | MetaCyc_GJFK_2033_MONOMER or MetaCyc_GJFK_2054_MONOMER | -
MNXR20475_i | H(+) + a kanamycin-3-phosphate + ADP <-> kanamycins + ATP | intracellular | 2.7.1.95 | MetaCyc_GJFK_817_MONOMER or MetaCyc_GJFK_1140_MONOMER or MetaCyc_GJFK_1178_MONOMER or MetaCyc_GJFK_2163_MONOMER or MetaCyc_GJFK_2668_MONOMER or MetaCyc_GJFK_2791_MONOMER or MetaCyc_GJFK_2798_MONOMER or MetaCyc_GJFK_2914_MONOMER or MetaCyc_GJFK_3179_MONOMER or MetaCyc_GJFK_3539_MONOMER or MetaCyc_GJFK_3669_MONOMER | -
MNXR24324_i | AMP + RNase II substrate with no poly-A tail <-> RNase II poly-A substrate mRNA | intracellular | 3.1.13.1 | MetaCyc_GJFK_3626_MONOMER | -
MNXR10991_i | H(+) + N-carbamoylglycine <-> hydantoin + H2O | intracellular | 3.5.2.2 | MetaCyc_GJFK_1473_MONOMER | -
MNXR56429_i | H(+) + serine zwitterion + phosphate <-> H(+) + O-phosphonatooxyserine(2-) + H2O | intracellular | 3.1.3.3 | MetaCyc_GJFK_1737_MONOMER | -
MNXR61716_i | beta-D-Glucan <-> a β-D-glucan with a C3-substituted glucose | intracellular | 3.2.1.6 | MetaCyc_GJFK_3826_MONOMER | -
MNXR24216_i | 3-methyladenine + a DNA containing a purinic site <-> a DNA with alkylated adenine + H2O | intracellular | 3.2.2.20 | MetaCyc_GJFK_3771_MONOMER | -
BIOMASS_REACTION | glycine + L-tyrosine zwitterion + L-aspartate(1-) + L-lysinium(1+) + L-threonine zwitterion + L-isoleucine zwitterion + L-leucine zwitterion + L-valine zwitterion + L-argininium(1+) + L-asparagine zwitterion + glutamate(1-) + L-glutamine zwitterion + L-proline + L-histidine zwitterion + L-alanine zwitterion + L-serine + L-cysteine zwitterion + L-methionine zwitterion + L-phenylalanine + L-tryptophan zwitterion + AMP + GMP(3-) + CMP + UMP(2-) + dAMP + dGMP(2-) + dCMP(2-) + dTMP + glycogen + ATP -> ADP + phosphate + biomass | biomass | - | - | -
MNXR20019_i | a pectate <-> a pectate + a pectate oligosaccharide with 4-(4-deoxy-α-D-galact-4-enuronosyl)-D-galacturonate end | intracellular | 4.2.2.2 | MetaCyc_GJFK_401_MONOMER or MetaCyc_GJFK_1351_MONOMER or MetaCyc_GJFK_813_MONOMER | -
MNXR19297_i | H(+) + an oxidized factor F420 + 5,10-methylenetetrahydromethanopterin(3-) <-> a reduced cofactor F420 + 5,10-(methanylylidene)tetrahydromethanopterin(2-) | intracellular | 1.5.99.9 | - | -
MNXR21362_i | 6-O-phosphono-D-glucono-1,5-lactone + a reduced cofactor F420 <-> beta-D-glucose 6-phosphate(2-) + an oxidized factor F420 | intracellular | 1.1.98.2 | MetaCyc_GJFK_1892_MONOMER or MetaCyc_GJFK_3576_MONOMER | -
MNXR20547_i | 5-methyl-5,6,7,8-tetrahydromethanopterin + an oxidized factor F420 <-> a reduced cofactor F420 + 5,10-methylenetetrahydromethanopterin(3-) | intracellular | 1.5.99.11 | MetaCyc_GJFK_1474_MONOMER | -
MNXR22554_i | H(+) + urea + L-canaline <-> L-canavanine + H2O | intracellular | 3.5.3.1 | MetaCyc_GJFK_2164_MONOMER | -
MNXR19827_i | polypeptide <-> 2 polypeptide | intracellular | 3.4.11.-, 3.4.11.2, 3.4.21.- | MetaCyc_GJFK_1414_MONOMER | -